Retinol metabolism in Mycoplasma bovis (strain ATCC 25523 / PG45)
Subsystem of Path2Models BMID000000141271, a genome-scale metabolic model of Mycoplasma bovis (strain ATCC 25523 / PG45). It holds 2 reactions and 1 gene.
The model assigns no subsystems; reactions are grouped by the KEGG pathway of their KEGG reaction, so a group may be only a fragment of its pathway. Arrows are two-way because the pipeline did not curate directions.

- H(+) + NADH(2-) + retinal <=> all-trans-retinol + NAD(+) in the intracellular. retinol:NAD+ oxidoreductase (EC 1.1.1.1, 1.1.1.105), encoded by MBOVPG45_RS02560 [MBOVPG45_0516].
- H(+) + retinal + NADPH <=> all-trans-retinol + NADP(+) in the intracellular. retinol: NADP+ oxidoreductase (EC 1.1.1.-, 1.1.1.105, 1.1.1.300), encoded by MBOVPG45_RS02560 [MBOVPG45_0516].